A KEGG organism pathway
Organism: Aeromonas sp. ASNIH3 (Prokaryotes > Bacteria > other Gammaproteobacteria > Aeromonas)
Genes are placed on KEGG's reference pathway by orthology. The organism may not use every step.

Reaction sequence 1 (genes listed for only part of it):
1) Triacylglycerol => 1,2-Diacyl-sn-glycerol. Triacylglycerol + H2O <=> 1,2-Diacyl-sn-glycerol + Fatty acid (R02250, EC 3.1.1.3). Catalysed by triacylglycerol lipase: C2U39_01710.
2) 1,2-Diacyl-sn-glycerol => 1-Acylglycerol. 1,2-Diacyl-sn-glycerol + H2O <=> 1-Acylglycerol + Fatty acid (R02687, EC 3.1.1.3). Catalysed by triacylglycerol lipase: C2U39_01710.
3) 1-Acylglycerol => Glycerol. Reaction R01351. No gene is listed for this step.

Further reactions:
* sn-Glycerol 3-phosphate => 1-Acyl-sn-glycerol 3-phosphate. sn-Glycerol 3-phosphate + Acyl-CoA <=> 1-Acyl-sn-glycerol 3-phosphate + CoA (R00851, EC 2.3.1.15). Catalysed by glycerol-3-phosphate O-acyltransferase: C2U39_21225.
* 1-Acyl-sn-glycerol 3-phosphate => Phosphatidate. Phosphatidate + CoA <=> 1-Acyl-sn-glycerol 3-phosphate + Acyl-CoA (R02241, EC 2.3.1.51). Catalysed by 1-acyl-sn-glycerol-3-phosphate acyltransferase: C2U39_19820.
* Glycerol => sn-Glycerol 3-phosphate. ATP + Glycerol <=> ADP + sn-Glycerol 3-phosphate (R00847, EC 2.7.1.30). Catalysed by glycerol kinase: glpK (C2U39_07760).
* Acyl phosphate + sn-Glycerol 3-phosphate => 1-Acyl-sn-glycerol 3-phosphate. Acyl phosphate + sn-Glycerol 3-phosphate <=> 1-Acyl-sn-glycerol 3-phosphate + Orthophosphate (R12241, EC 2.3.1.275). Catalysed by acyl phosphate:glycerol-3-phosphate acyltransferase: C2U39_02825.
* 1,2-Diacyl-sn-glycerol => Phosphatidate. ATP + 1,2-Diacyl-sn-glycerol <=> ADP + Phosphatidate (R02240, EC 2.7.1.107). Catalysed by diacylglycerol kinase (ATP): C2U39_13460.
* Digalactosyl-diacylglycerol => 1,2-Diacyl-3-beta-D-galactosyl-sn-glycerol. Digalactosyl-diacylglycerol + H2O <=> 1,2-Diacyl-3-beta-D-galactosyl-sn-glycerol + D-Galactose (R04470, EC 3.2.1.22). Catalysed by alpha-galactosidase: C2U39_09240.
* Glycerone => Glycerone phosphate. Phosphoenolpyruvate + Glycerone <=> Pyruvate + Glycerone phosphate (R01012, EC 2.7.1.121). Catalysed by phosphoenolpyruvate---glycerone phosphotransferase subunit DhaK: C2U39_20120; phosphoenolpyruvate---glycerone phosphotransferase subunit DhaL: dhaL (C2U39_20115); phosphoenolpyruvate---glycerone phosphotransferase subunit DhaM: C2U39_20110.
* D-Glycerate => 2-Phospho-D-glycerate. D-Glycerate + ATP <=> 2-Phospho-D-glycerate + ADP (R08572, EC 2.7.1.165). Catalysed by glycerate 2-kinase: C2U39_19375.
* Acyl-[acyl-carrier protein] => Acyl phosphate. Acyl-[acyl-carrier protein] + Orthophosphate <=> Acyl phosphate + Acyl-carrier protein (R12240, EC 2.3.1.274). Catalysed by phosphate acyltransferase: C2U39_10910.

Name of this pathway: Glycerolipid metabolism - Aeromonas sp. ASNIH3
KEGG pathway aea00561
Class: Metabolism > Lipid metabolism
